One subsystem of HOP62 (SysBioChalmers/EnzymeConstrained_humanModels), a genome-scale metabolic model of Homo sapiens: 7 reactions and 28 genes.

1. HMR_4429, EC 2.1.1.8
   histamine + SAM => H+ + N-methylhistamine + SAH  (cytosol)
   Genes: HNMT

2. HMR_4430, EC 1.4.3.4
   H2O + N-methylhistamine + O2 => H+ + H2O2 + methylimidazole-acetaldehyde + NH3  (cytosol)
   Genes: MAOA

3. HMR_4431, EC 1.2.1.5
   H2O + methylimidazole-acetaldehyde + NAD+ => 2 H+ + methylimidazoleacetic acid + NADH  (cytosol)
   Genes: ALDH3B1 or ALDH3A1 or ALDH1A3

4. HMR_8783, EC 1.4.3.6, 1.4.3.21, 1.4.3.22
   H2O + histamine + O2 => H+ + H2O2 + imidazole-4-acetaldehyde + NH3  (cytosol)
   Genes: AOC2

5. HMR_8784, EC 1.2.1.3
   H2O + imidazole-4-acetaldehyde + NAD+ => 2 H+ + imidazole-4-acetate + NADH  (cytosol)
   Genes: ALDH3A2 or ALDH2 or ALDH1B1 or ALDH9A1 or ALDH7A1

6. HMR_5338, EC 2.3.1.199
   acetyl-CoA + S-[2-carboxy-1-(1H-imidazol-4-yl)ethyl]-L-cysteine => CoA + H+ + N-acetyl-S-[2-carboxy-1-(1H-imidazol-4-yl)ethyl]-L-cysteine  (cytosol)
   Genes: ELOVL5 or ELOVL1 or ELOVL4 or ELOVL6 or ELOVL2
   Evidence: PMID 8898873, 11669511

7. HMR_5339, EC 3.5.1.-
   H2O + N-acetyl-S-[2-carboxy-1-(1H-imidazol-4-yl)ethyl]-L-cysteine <=> acetate + S-[2-carboxy-1-(1H-imidazol-4-yl)ethyl]-L-cysteine  (cytosol)
   Genes: SIRT2 or SIRT6 or ACER3 or SIRT1 or SIRT5 or OARD1 or MACROD1 or NAAA or SIRT3 or NTAQ1 or NTAN1 or SIRT7
   Evidence: PMID 11669511, 8898873

Genes: HNMT, MAOA, ALDH3B1, ALDH3A1, ALDH1A3, ELOVL5, ELOVL1, ELOVL4, ELOVL6, ELOVL2, SIRT2, SIRT6, ACER3, SIRT1, SIRT5, OARD1, MACROD1, NAAA, SIRT3, NTAQ1, NTAN1, SIRT7, AOC2, ALDH3A2, ALDH2, ALDH1B1, ALDH9A1, ALDH7A1

Subsystem: Histidine metabolism